Triacylglycerol Degradation TG(18:0/20:1(11Z)/18:3(9Z,12Z,15Z)) (SMP0012714, PW013577)

Organism: Arabidopsis thaliana
Category: Metabolic

Description
In higher plants, the primary seed storage reserve is triacylglycerol rather than carbohydrates. Thus, triacylglycerol degradation is an important pathway from which plants obtain energy for growth. First, triacylglycerol lipase, an enzyme localized to the oil body (storage vacuole) membrane, catalyzes the conversion of a triglyceride into a 1,2-diglyceride. Second, the predicted enzyme diglyceride lipase (coloured orange in the image) is theorized to catalyze the conversion of a 1,2-diglyceride iinto a 2-acylglycerol. Third, a 2-acylglycerol is spontaneously converted into a 1-monoglyceride. Fourth, acylhydrolase catalyzes the conversion of a 1-monoglyceride into glycerol. Fifth, glycerol kinase catalyzes the conversion of glycerol into glycerol 3-phosphate. Sixth, glycerol-3-phosphate dehydrogenase (coloured dark green in the image), localized to the mitochondrial inner membrane, catalyzes the conversion of glycerol 3-phosphate into glycerone phosphate.

Reactions
1. Water + TG(18:0/20:1(11Z)/18:3(9Z,12Z,15Z)) => Alpha-Linolenic acid + Hydrogen Ion + DG(18:0/20:1(11Z)/0:0); catalysed by triacylglycerol lipase (SDP1); EC 3.1.1.3
2. Water + DG(18:0/20:1(11Z)/0:0) => Stearic acid + Hydrogen Ion + MG(0:0/20:1(11Z)/0:0); catalysed by diglyceride lipase (?); EC 3.1.1.34/3.1.1.79
3. MG(0:0/20:1(11Z)/0:0) => MG(20:1(11Z)/0:0/0:0); spontaneous
4. Water + MG(20:1(11Z)/0:0/0:0) => Glycerol + Hydrogen Ion + 11Z-Eicosenoic acid; catalysed by acylhydrolase (DSEL); EC 3.1.1.23
5. Glycerol + Adenosine triphosphate <=> Adenosine diphosphate + Hydrogen Ion + Glycerol 3-phosphate; catalysed by glycerol kinase (NHO1); EC 2.7.1.30
6. Transport: Glycerol 3-phosphate [Cytosol] => Glycerol 3-phosphate [Mitochondrial Inner Membrane]; transporter: glycerol 3-phosphate transporter (?)
7. Glycerol 3-phosphate + an electron-transfer quinone => Glycerone phosphate + electron-transfer quinol; catalysed by glycerol-3-phosphate dehydrogenase (SDP6); EC 1.1.5.3

Linked pathways
diacylglycerol and triacylglycerol biosynthesis via TG(18:0/20:1(11Z)/18:3(9Z,12Z,15Z))

Proteins
glycerol kinase (NHO1, Q9M8L4); acylhydrolase (DSEL, O49523); glycerol 3-phosphate transporter (?, Z0Z000); glycerol-3-phosphate dehydrogenase (SDP6, Q9SS48); diglyceride lipase (?, Z0Z000); triacylglycerol lipase (SDP1, Q9LZA6)

Metabolites
11Z-Eicosenoic acid; Adenosine diphosphate; Adenosine triphosphate; Alpha-Linolenic acid; DG(18:0/20:1(11Z)/0:0); Glycerol; Glycerol 3-phosphate; Glycerone phosphate; Hydrogen Ion; MG(0:0/20:1(11Z)/0:0); MG(20:1(11Z)/0:0/0:0); Stearic acid; TG(18:0/20:1(11Z)/18:3(9Z,12Z,15Z)); Water; an electron-transfer quinone; electron-transfer quinol

References
PMID 22303259, PMID 21477884, PMID 14756771, PMID 12586344